Bifidobacterium shunt in an organism or community that the file does not name
Subsystem of Rectum.out.p_ctg.gfa.seq.fa.len.circular.fa.192 (ParkinsonLab/ChickenGIT_modeling), a genome-scale metabolic model of an organism or community that the file does not name. It holds 23 reactions and 8 genes.

1. ATP:acetate phosphotransferase, EC 2.7.2.1
   ATP + Acetate <=> ADP + Acetylphosphate  (cytosol)
   Genes: Rectum_out_p_ctg_gfa_seq_fa_len_circular_122544_123725 or Rectum_out_p_ctg_gfa_seq_fa_len_circular_125769_126950

2. 2-phospho-D-glycerate hydro-lyase (phosphoenolpyruvate-forming), EC 4.2.1.11
   2-Phospho-D-glycerate <=> H2O + Phosphoenolpyruvate  (cytosol)
   Genes: Rectum_out_p_ctg_gfa_seq_fa_len_circular_1266728_1265493

3. ATP:pyruvate 2-O-phosphotransferase, EC 2.7.1.40
   H+ + ADP + Phosphoenolpyruvate => ATP + Pyruvate  (cytosol)
   Genes: Rectum_out_p_ctg_gfa_seq_fa_len_circular_661240_659828

4. GTP:pyruvate 2-O-phosphotransferase, EC 2.7.1.40
   H+ + Phosphoenolpyruvate + GDP => Pyruvate + GTP  (cytosol)
   Genes: Rectum_out_p_ctg_gfa_seq_fa_len_circular_661240_659828

5. CTP:pyruvate 2-O-phosphotransferase, EC 2.7.1.40
   H+ + Phosphoenolpyruvate + CDP => Pyruvate + CTP  (cytosol)
   Genes: Rectum_out_p_ctg_gfa_seq_fa_len_circular_661240_659828

6. UTP:pyruvate 2-O-phosphotransferase, EC 2.7.1.40
   H+ + UDP + Phosphoenolpyruvate => Pyruvate + UTP  (cytosol)
   Genes: Rectum_out_p_ctg_gfa_seq_fa_len_circular_661240_659828

7. ITP:pyruvate 2-O-phosphotransferase, EC 2.7.1.40
   H+ + Phosphoenolpyruvate + IDP => Pyruvate + ITP  (cytosol)
   Genes: Rectum_out_p_ctg_gfa_seq_fa_len_circular_661240_659828

8. dATP:pyruvate 2-O-phosphotransferase, EC 2.7.1.40
   H+ + Phosphoenolpyruvate + dADP => Pyruvate + dATP  (cytosol)
   Genes: Rectum_out_p_ctg_gfa_seq_fa_len_circular_661240_659828

9. dGTP:pyruvate 2-O-phosphotransferase, EC 2.7.1.40
   H+ + Phosphoenolpyruvate + dGDP => Pyruvate + dGTP  (cytosol)
   Genes: Rectum_out_p_ctg_gfa_seq_fa_len_circular_661240_659828

10. NTP:pyruvate O2-phosphotransferase, EC 2.7.1.40
   H+ + Phosphoenolpyruvate + NDP => Pyruvate + NTP  (cytosol)
   Genes: Rectum_out_p_ctg_gfa_seq_fa_len_circular_661240_659828

11. 2-Phospho-D-glycerate 2,3-phosphomutase, EC 5.4.2.12
   2-Phospho-D-glycerate <=> 3-Phosphoglycerate  (cytosol)
   Genes: Rectum_out_p_ctg_gfa_seq_fa_len_circular_61300_62796

12. ATP:3-phospho-D-glycerate 1-phosphotransferase, EC 2.7.2.3
   ATP + 3-Phosphoglycerate <=> ADP + 1,3-Bisphospho-D-glycerate  (cytosol)
   Genes: Rectum_out_p_ctg_gfa_seq_fa_len_circular_54820_55992

13. D-Glyceraldehyde-3-phosphate:NAD+ oxidoreductase(phosphorylating), EC 1.2.1.12
   Phosphate + NAD + Glyceraldehyde3-phosphate <=> H+ + NADH + 1,3-Bisphospho-D-glycerate  (cytosol)
   Genes: Rectum_out_p_ctg_gfa_seq_fa_len_circular_53710_54705

14. 3-Phospho-D-erythronate hydro-lyase, EC 4.2.1.11
   3-Phospho-D-erythronate <=> H2O + Phosphoenol-4-deoxy-3-tetrulosonate  (cytosol)
   Genes: Rectum_out_p_ctg_gfa_seq_fa_len_circular_1266728_1265493

15. D-Fructose 6-phosphate:D-glyceraldehyde-3-phosphate glycolaldehyde transferase, EC 2.2.1.1
   D-fructose-6-phosphate + Glyceraldehyde3-phosphate <=> D-Xylulose5-phosphate + D-Erythrose4-phosphate  (cytosol)
   Genes: Rectum_out_p_ctg_gfa_seq_fa_len_circular_679900_677963

16. Sedoheptulose-7-phosphate:D-glyceraldehyde-3-phosphate glycolaldehyde transferase, EC 2.2.1.1
   Glyceraldehyde3-phosphate + Sedoheptulose7-phosphate <=> ribose-5-phosphate + D-Xylulose5-phosphate  (cytosol)
   Genes: Rectum_out_p_ctg_gfa_seq_fa_len_circular_679900_677963

17. sedoheptulose-7-phosphate:D-glyceraldehyde-3-phosphate glycolaldehydetransferase, EC 2.2.1.1
   ribose-5-phosphate + Aminofructose 6-phosphate <=> Sedoheptulose7-phosphate + Iminoerythrose 4-phosphate  (cytosol)
   Genes: Rectum_out_p_ctg_gfa_seq_fa_len_circular_679900_677963

18. D-Sedoheptulose-7-phosphate:thiamin diphosphate glycolaldehydetransferase, EC 2.2.1.1
   Sedoheptulose7-phosphate + TPP <=> ribose-5-phosphate + 2-(1,2-Dihydroxyethyl)-TPP  (cytosol)
   Genes: Rectum_out_p_ctg_gfa_seq_fa_len_circular_679900_677963

19. D-xylulose-5-phosphate:thiamin diphosphate glycolaldehydetransferase, EC 2.2.1.1
   D-Xylulose5-phosphate + TPP <=> Glyceraldehyde3-phosphate + 2-(1,2-Dihydroxyethyl)-TPP  (cytosol)
   Genes: Rectum_out_p_ctg_gfa_seq_fa_len_circular_679900_677963

20. Sedoheptulose-7-phosphate:D-glyceraldehyde-3-phosphate glycolaldehyde transferase, EC 2.2.1.1
   Glyceraldehyde3-phosphate + Sedoheptulose7-phosphate <=> D-Xylulose5-phosphate + alpha-D-Ribose 5-phosphate  (cytosol)
   Genes: Rectum_out_p_ctg_gfa_seq_fa_len_circular_679900_677963

21. beta-D-Fructose 6-phosphate:D-glyceraldehyde-3-phosphate glycolaldehyde transferase, EC 2.2.1.1
   Glyceraldehyde3-phosphate + 6-O-phosphonato-beta-D-fructofuranose <=> D-Xylulose5-phosphate + D-Erythrose4-phosphate  (cytosol)
   Genes: Rectum_out_p_ctg_gfa_seq_fa_len_circular_679900_677963

22. sedoheptulose-7-phosphate:D-glyceraldehyde-3-phosphate glycolaldehydetransferase, EC 2.2.1.1
   Aminofructose 6-phosphate + alpha-D-Ribose 5-phosphate <=> Sedoheptulose7-phosphate + Iminoerythrose 4-phosphate  (cytosol)
   Genes: Rectum_out_p_ctg_gfa_seq_fa_len_circular_679900_677963

23. D-Sedoheptulose-7-phosphate:thiamin diphosphate glycolaldehydetransferase, EC 2.2.1.1
   Sedoheptulose7-phosphate + TPP <=> 2-(1,2-Dihydroxyethyl)-TPP + alpha-D-Ribose 5-phosphate  (cytosol)
   Genes: Rectum_out_p_ctg_gfa_seq_fa_len_circular_679900_677963

Genes: Rectum_out_p_ctg_gfa_seq_fa_len_circular_661240_659828, Rectum_out_p_ctg_gfa_seq_fa_len_circular_122544_123725, Rectum_out_p_ctg_gfa_seq_fa_len_circular_125769_126950, Rectum_out_p_ctg_gfa_seq_fa_len_circular_1266728_1265493, Rectum_out_p_ctg_gfa_seq_fa_len_circular_53710_54705, Rectum_out_p_ctg_gfa_seq_fa_len_circular_679900_677963, Rectum_out_p_ctg_gfa_seq_fa_len_circular_54820_55992, Rectum_out_p_ctg_gfa_seq_fa_len_circular_61300_62796